One subsystem of m9-EX_glyc_e:5.0-deletion_Ar2Context_Model (extrevaro/e-merlin), a genome-scale metabolic model of Escherichia coli str. K-12 substr. MG1655: 42 reactions and 89 genes.
The model file names no subsystems; reactions are grouped by the subsystem or pathway that their identifiers have in BiGG, VMH, KEGG or MetaCyc, so a group may be only a fragment of its pathway.

1. ATP synthase (four protons for one ATP) (periplasm), EC 3.6.3.14
   ADP C10H12N5O10P2 [cytosol] + Phosphate [cytosol] + 4 H+ [periplasm] <-> ATP C10H12N5O13P3 [cytosol] + 3 H+ [cytosol] + H2O [cytosol]
   Genes: (atpC [b3731] and atpD [b3732] and atpG [b3733] and atpA [b3734] and atpH [b3735] and atpF [b3736] and atpE [b3737] and atpB [b3738]) or (atpC [b3731] and atpD [b3732] and atpG [b3733] and atpA [b3734] and atpH [b3735] and atpF [b3736] and atpE [b3737] and atpB [b3738] and atpI [b3739])

2. Gamma-butyrobetainyl-CoA: carnitine CoA transferase, EC 2.8.3.21
   Gamma-butyrobetainyl-CoA + L-Carnitine <-> L-Carnitinyl-CoA + Gamma-butyrobetaine  (cytosol)
   Genes: caiB [b0038]

3. Carnitine-CoA racemase, EC 5.1.1
   L-Carnitinyl-CoA <-> D-carnitinyl-CoA  (cytosol)
   Genes: caiD [b0036]

4. Crotonobetainyl-CoA: carnitine CoA transferase, EC 2.8.3.21
   Crotonobetainyl-CoA + L-Carnitine <-> L-Carnitinyl-CoA + Crotonobetaine  (cytosol)
   Genes: caiB [b0038]

5. Carnityl-CoA dehydratse, EC 4.2.1.149
   L-Carnitinyl-CoA <-> Crotonobetainyl-CoA + H2O  (cytosol)
   Genes: caiD [b0036]

6. Crotonobetaine-CoA Ligase
   Crotonobetaine + ATP C10H12N5O13P3 + Coenzyme A -> ADP C10H12N5O10P2 + Crotonobetainyl-CoA + Phosphate  (cytosol)
   Genes: caiC [b0037]

7. Carnitine-CoA Ligase
   ATP C10H12N5O13P3 + Coenzyme A + L-Carnitine -> ADP C10H12N5O10P2 + L-Carnitinyl-CoA + Phosphate  (cytosol)
   Genes: caiC [b0037]

8. D-Carnitine-CoA Ligase
   D-Carnitine + ATP C10H12N5O13P3 + Coenzyme A -> ADP C10H12N5O10P2 + D-carnitinyl-CoA + Phosphate  (cytosol)
   Genes: caiC [b0037]

9. Cytochrome oxidase bd (ubiquinol-8: 2 protons) (periplasm)
   2 H+ [cytosol] + 0.5 O2 [cytosol] + Ubiquinol-8 [cytosol] -> H2O [cytosol] + Ubiquinone-8 [cytosol] + 2 H+ [periplasm]
   Genes: (cydA [b0733] and cydB [b0734]) or (appC [b0978] and appB [b0979])

10. Cytochrome oxidase bo3 (ubiquinol-8: 4 protons) (periplasm)
   4 H+ [cytosol] + 0.5 O2 [cytosol] + Ubiquinol-8 [cytosol] -> H2O [cytosol] + Ubiquinone-8 [cytosol] + 4 H+ [periplasm]
   Genes: cyoD [b0429] and cyoC [b0430] and cyoB [b0431] and cyoA [b0432]

11. Formate dehydrogenase (quinone-8) (periplasm)
   2 H+ [cytosol] + Ubiquinone-8 [cytosol] + Formate [periplasm] -> Ubiquinol-8 [cytosol] + CO2 [periplasm] + H+ [periplasm]
   Genes: (fdnG [b1474] and fdnH [b1475] and fdnI [b1476]) or (fdoI [b3892] and fdoH [b3893] and fdoG [b3894])

12. Glycerol-3-phosphate dehydrogenase (ubiquinone-8)
   Glycerol 3-phosphate + Ubiquinone-8 -> Dihydroxyacetone phosphate + Ubiquinol-8  (cytosol)
   Genes: glpD [b3426] or (glpA [b2241] and glpB [b2242] and glpC [b2243])

13. Hydrogenase (ubiquinone-8: 2 protons) (periplasm)
   2 H+ [cytosol] + Hydrogen [cytosol] + Ubiquinone-8 [cytosol] -> Ubiquinol-8 [cytosol] + 2 H+ [periplasm]
   Genes: (hyaA [b0972] and hyaB [b0973] and hyaC [b0974]) or (hybC [b2994] and hybB [b2995] and hybA [b2996] and hybO [b2997]) or (hycG [b2719] and hycF [b2720] and hycE [b2721] and hycD [b2722] and hycC [b2723] and hycB [b2724])

14. L-Lactate dehydrogenase (ubiquinone), EC 1.1.2.3
   L-Lactate + Ubiquinone-8 -> Pyruvate + Ubiquinol-8  (cytosol)
   Genes: lldD [b3605] or (ykgE [b0306] and ykgF [b0307] and ykgG [b0308])

15. D-lactate dehydrogenase
   D-Lactate + Ubiquinone-8 -> Pyruvate + Ubiquinol-8  (cytosol)
   Genes: dld [b2133]

16. NADH dehydrogenase (ubiquinone-8 & 3 protons) (periplasm), EC 1.6.5.3
   4 H+ [cytosol] + Nicotinamide adenine dinucleotide - reduced [cytosol] + Ubiquinone-8 [cytosol] -> Nicotinamide adenine dinucleotide [cytosol] + Ubiquinol-8 [cytosol] + 3 H+ [periplasm]
   Genes: nuoN [b2276] and nuoM [b2277] and nuoL [b2278] and nuoK [b2279] and nuoJ [b2280] and nuoI [b2281] and nuoH [b2282] and nuoG [b2283] and nuoF [b2284] and nuoE [b2285] and nuoC [b2286] and nuoB [b2287] and nuoA [b2288]

17. NADPH Quinone Reductase (Ubiquinone-8)
   H+ + Nicotinamide adenine dinucleotide phosphate - reduced + Ubiquinone-8 -> Nicotinamide adenine dinucleotide phosphate + Ubiquinol-8  (cytosol)
   Genes: mdaB [b3028]

18. Nitrate reductase (Ubiquinol-8) (periplasm)
   2 H+ [cytosol] + Nitrate [cytosol] + Ubiquinol-8 [cytosol] -> H2O [cytosol] + Nitrite [cytosol] + Ubiquinone-8 [cytosol] + 2 H+ [periplasm]
   Genes: (narG [b1224] and narH [b1225] and narJ [b1226] and narI [b1227]) or (narV [b1465] and narW [b1466] and narY [b1467] and narZ [b1468])

19. Nitrite Reductase (NADH), EC 1.7.1.15, 1.7.1.4
   5 H+ + 3 Nicotinamide adenine dinucleotide - reduced + Nitrite -> 2 H2O + 3 Nicotinamide adenine dinucleotide + Ammonium  (cytosol)
   Genes: nirB [b3365] and nirD [b3366]

20. Polyphosphate kinase
   ATP C10H12N5O13P3 + Diphosphate <-> ADP C10H12N5O10P2 + Inorganic triphosphate  (cytosol)
   Genes: ppk [b2501]

21. Polyphosphate kinase
   ATP C10H12N5O13P3 + Phosphate <-> ADP C10H12N5O10P2 + Diphosphate  (cytosol)
   Genes: ppk [b2501]

22. Quinol monooxygenase (Ubiquinol-8)
   2 O2 + Ubiquinol-8 -> 2 H+ + 2 Superoxide anion + Ubiquinone-8  (cytosol)
   Genes: ygiN [b3029]

23. Succinate dehydrogenase (irreversible)
   Ubiquinone-8 + Succinate -> Fumarate + Ubiquinol-8  (cytosol)
   Genes: sdhC [b0721] and sdhD [b0722] and sdhA [b0723] and sdhB [b0724]

24. Cytochrome oxidase bd (menaquinol-8: 2 protons) (periplasm)
   2 H+ [cytosol] + Menaquinol 8 [cytosol] + 0.5 O2 [cytosol] -> H2O [cytosol] + Menaquinone 8 [cytosol] + 2 H+ [periplasm]
   Genes: appC [b0978] and appB [b0979]

25. Formate Dehydrogenase (menaquinone-8) (periplasm)
   2 H+ [cytosol] + Menaquinone 8 [cytosol] + Formate [periplasm] -> Menaquinol 8 [cytosol] + CO2 [periplasm] + H+ [periplasm]
   Genes: (fdnG [b1474] and fdnH [b1475] and fdnI [b1476]) or (fdoI [b3892] and fdoH [b3893] and fdoG [b3894])

26. Dimethyl sulfoxide reductase (Menaquinol 8)
   Dimethyl sulfoxide + Menaquinol 8 -> Dimethyl sulfide + H2O + Menaquinone 8  (cytosol)
   Genes: (dmsA [b0894] and dmsB [b0895] and dmsC [b0896]) or (ynfE [b1587] and ynfF [b1588] and ynfG [b1589] and ynfH [b1590])

27. Glycerol-3-phosphate dehydrogenase (menaquinone-8)
   Glycerol 3-phosphate + Menaquinone 8 -> Dihydroxyacetone phosphate + Menaquinol 8  (cytosol)
   Genes: glpA [b2241] and glpB [b2242] and glpC [b2243]

28. Dimethyl sulfoxide reductase (Menaquinol 8) (periplasm)
   Menaquinol 8 [cytosol] + Dimethyl sulfoxide [periplasm] -> Menaquinone 8 [cytosol] + Dimethyl sulfide [periplasm] + H2O [periplasm]
   Genes: torZ [b1872] and torY [b1873]

29. Hydrogenase (menaquinone8: 2 protons) (periplasm)
   2 H+ [cytosol] + Hydrogen [cytosol] + Menaquinone 8 [cytosol] -> Menaquinol 8 [cytosol] + 2 H+ [periplasm]
   Genes: (hyaA [b0972] and hyaB [b0973] and hyaC [b0974]) or (hybC [b2994] and hybB [b2995] and hybA [b2996] and hybO [b2997])

30. Nitrate reductase (Menaquinol-8) (periplasm)
   2 H+ [cytosol] + Menaquinol 8 [cytosol] + Nitrate [cytosol] -> H2O [cytosol] + Menaquinone 8 [cytosol] + Nitrite [cytosol] + 2 H+ [periplasm]
   Genes: (narG [b1224] and narH [b1225] and narJ [b1226] and narI [b1227]) or (narV [b1465] and narW [b1466] and narY [b1467] and narZ [b1468])

31. L-Lactate dehydrogenase (menaquinone), EC 1.1.2.3
   Menaquinone 8 + L-Lactate -> Menaquinol 8 + Pyruvate  (cytosol)
   Genes: lldD [b3605] or (ykgE [b0306] and ykgF [b0307] and ykgG [b0308])

32. Quinol monooxygenase (menaquinol 8)
   Menaquinol 8 + 2 O2 -> 2 H+ + Menaquinone 8 + 2 Superoxide anion  (cytosol)
   Genes: ygiN [b3029]

33. NADPH Quinone Reductase (Menaquinone-8)
   H+ + Menaquinone 8 + Nicotinamide adenine dinucleotide phosphate - reduced -> Menaquinol 8 + Nicotinamide adenine dinucleotide phosphate  (cytosol)
   Genes: mdaB [b3028]

34. Trimethylamine N-oxide reductase (menaquinol 8)
   H+ + Menaquinol 8 + Trimethylamine N-oxide -> H2O + Menaquinone 8 + Trimethylamine  (cytosol)
   Genes: (dmsA [b0894] and dmsB [b0895] and dmsC [b0896]) or (ynfE [b1587] and ynfF [b1588] and ynfG [b1589] and ynfH [b1590])

35. Trimethylamine N-oxide reductase (menaquinol 8) (periplasm)
   Menaquinol 8 [cytosol] + H+ [periplasm] + Trimethylamine N-oxide [periplasm] -> Menaquinone 8 [cytosol] + H2O [periplasm] + Trimethylamine [periplasm]
   Genes: (torC [b0996] and torA [b0997]) or (torZ [b1872] and torY [b1873])

36. Dimethyl sulfoxide reductase (Demethylmenaquinol 8)
   2-Demethylmenaquinol 8 + Dimethyl sulfoxide -> 2-Demethylmenaquinone 8 + Dimethyl sulfide + H2O  (cytosol)
   Genes: dmsA [b0894] and dmsB [b0895] and dmsC [b0896]

37. Glycerol-3-phosphate dehydrogenase (demethylmenaquinone-8), EC 1.1.99.5
   2-Demethylmenaquinone 8 + Glycerol 3-phosphate -> 2-Demethylmenaquinol 8 + Dihydroxyacetone phosphate  (cytosol)
   Genes: glpA [b2241] and glpB [b2242] and glpC [b2243]

38. Dimethyl sulfoxide reductase (Demethylmenaquinol 8) (periplasm)
   2-Demethylmenaquinol 8 [cytosol] + Dimethyl sulfoxide [periplasm] -> 2-Demethylmenaquinone 8 [cytosol] + Dimethyl sulfide [periplasm] + H2O [periplasm]
   Genes: torZ [b1872] and torY [b1873]

39. Hydrogenase (Demethylmenaquinone-8: 2 protons) (periplasm), EC 1.18.99.1
   2-Demethylmenaquinone 8 [cytosol] + 2 H+ [cytosol] + Hydrogen [cytosol] -> 2-Demethylmenaquinol 8 [cytosol] + 2 H+ [periplasm]
   Genes: (hyaA [b0972] and hyaB [b0973] and hyaC [b0974]) or (hybC [b2994] and hybB [b2995] and hybA [b2996] and hybO [b2997])

40. Trimethylamine N-oxide reductase (demethylmenaquinol 8)
   2-Demethylmenaquinol 8 + H+ + Trimethylamine N-oxide -> 2-Demethylmenaquinone 8 + H2O + Trimethylamine  (cytosol)
   Genes: dmsA [b0894] and dmsB [b0895] and dmsC [b0896]

41. NADPH Quinone Reductase (2-Demethylmenaquinone-8)
   2-Demethylmenaquinone 8 + H+ + Nicotinamide adenine dinucleotide phosphate - reduced -> 2-Demethylmenaquinol 8 + Nicotinamide adenine dinucleotide phosphate  (cytosol)
   Genes: mdaB [b3028]

42. Trimethylamine N-oxide reductase (demethylmenaquinol 8) (periplasm)
   2-Demethylmenaquinol 8 [cytosol] + H+ [periplasm] + Trimethylamine N-oxide [periplasm] -> 2-Demethylmenaquinone 8 [cytosol] + H2O [periplasm] + Trimethylamine [periplasm]
   Genes: (torC [b0996] and torA [b0997]) or (torZ [b1872] and torY [b1873])

Genes: atpC, atpD, atpG, atpA, atpH, atpF, atpE, atpB, atpI, caiB, caiC, caiD, appC, appB, cydA, cydB, cyoD, cyoC, cyoB, cyoA, dmsA, dmsB, dmsC, ynfE, ynfF, ynfG, ynfH, torZ, torY, fdnG, fdnH, fdnI, fdoI, fdoH, fdoG, glpD, glpA, glpB, glpC, hyaA, hyaB, hyaC, hybC, hybB, hybA, hybO, hycG, hycF, hycE, hycD, hycC, hycB, lldD, ykgE, ykgF, ykgG, dld, nuoN, nuoM, nuoL, nuoK, nuoJ, nuoI, nuoH, nuoG, nuoF, nuoE, nuoC, nuoB, nuoA, mdaB, narG, narH, narJ, narI, narV, narW, narY, narZ, nirB, nirD, ppk, ygiN, sdhC, sdhD, sdhA, sdhB, torC, torA

Subsystem: Oxidative Phosphorylation